Organism: Methylobacterium nodulans
Category: Metabolite Pathway / Metabolic
Propagated by homology from SMP0002076

## Description
Most bacteria, including Escherichia coli, are composed of murein which protects and stabilizes the cell wall. Over half of the murein is broken down by Escherichia coli and recycled for the next generation. The main muropeptide is GlcNAc-anhydro-N-acetylmuramic acid (anhMurNAc)-l-Ala-γ-d-Glu-meso-Dap-d-Ala which enters the cytoplasm by AmpG protein. The peptide is then released from the muropeptide. 1,6-Anhydro-N-acetylmuramic acid (anhMurNAc) is recycled by its conversion to N-acetylglucosamine-phosphate (GlcNAc-P). The sugar is phosphorylated by anhydro-N-acetylmuramic acid kinase (AnmK) to produce MurNAc-P. Etherase cleaves MurNAc-P to produce N-acetyl-D-glucosamine 6-phosphate. The product can undergo further degradation or be recycled into peptidoglycan monomers. The pathway's final product is a peptidoglycan biosynthesis precursor, UDP-N-acetyl-α-D-muramate. The enzyme muropeptide ligase (mpl), attaches the recovered Ala-Glu-DAP tripeptide to the precursor UDP-N-acetyl-α-D-muramate to return to the peptide to the peptidoglycan biosynthetic pathway to synthesize the cell wall.

Pathway: 1,6-Anhydro-N-acetylmuramic Acid Recycling (SMP0679724)